Nicotinate and nicotinamide metabolism - Flavobacterium sp. YJ01
KEGG pathway fly00760
Organism: Flavobacterium sp. YJ01 (Prokaryotes > Bacteria > Bacteroidota > Flavobacterium)
Genes are placed on KEGG's reference pathway by orthology. The organism may not use every step.
Only part of this genome's gene assignments is listed here.
Class: Metabolism > Metabolism of cofactors and vitamins

NAD biosynthesis, aspartate => quinolinate => NAD (module M00115, partly present)
1) L-Aspartate => Iminoaspartate. Reaction R00481 or R07410 or R07407.
2) Iminoaspartate => Quinolinate. Quinolinate + 2 H2O + Orthophosphate <=> Iminoaspartate + Glycerone phosphate (R04292, EC 2.5.1.72). Catalysed by quinolinate synthase: nadA (P0R33_00990), nadA (P0R33_07630).
3) Quinolinate => Nicotinate D-ribonucleotide. Reaction R03348.
4) Nicotinate D-ribonucleotide <=> Deamino-NAD+. ATP + Nicotinate D-ribonucleotide <=> Diphosphate + Deamino-NAD+ (R03005, EC 2.7.7.18). Catalysed by nicotinate-nucleotide adenylyltransferase: nadD (P0R33_13920).
5) Deamino-NAD+ => NAD+. ATP + Deamino-NAD+ + Ammonia <=> AMP + Diphosphate + NAD+ (R00189, EC 6.3.1.5). Catalysed by NAD+ synthase: nadE (P0R33_08865).

Further reactions
* Nicotinate D-ribonucleotide <=> Nicotinate. Nicotinate D-ribonucleotide + Diphosphate + ADP + Orthophosphate <=> Nicotinate + 5-Phospho-alpha-D-ribose 1-diphosphate + ATP + H2O + H+ (R01724, EC 6.3.4.21). Catalysed by nicotinate phosphoribosyltransferase: pncB (P0R33_04420).
* Nicotinate D-ribonucleotide => Nicotinate D-ribonucleoside. Nicotinate D-ribonucleotide + H2O <=> Nicotinate D-ribonucleoside + Orthophosphate (R03346, EC 3.1.3.5). Catalysed by 5'/3'-nucleotidase: surE (P0R33_10630).
* Nicotinamide D-ribonucleotide <=> NAD+. ATP + Nicotinamide D-ribonucleotide <=> Diphosphate + NAD+ (R00137, EC 2.7.7.18). Catalysed by nicotinate-nucleotide adenylyltransferase: nadD.
* Nicotinamide D-ribonucleotide => Nicotinamide-beta-riboside. Nicotinamide D-ribonucleotide + H2O <=> Nicotinamide-beta-riboside + Orthophosphate (R02323, EC 3.1.3.5). Catalysed by 5'/3'-nucleotidase: surE.
